Leptolyngbya_sp.O-77 (paromita98/RECONSTRUCTION-OF-GENOME-SCALE-METABOLIC-MODEL): 3PG-factor 420 biosynthesis
Organism: an organism or community that the file does not name
3 reactions and 2 genes.

1. 4-hydroxyphenylpyruvate:5-amino-6-(D-ribitylamino)uracil 4-hydroxybenzyltransferase, EC 2.5.1.147, 2.5.1.77, 4.3.1.32
   H2O + 2 S-Adenosyl-L-methionine + p-hydroxyphenylpyruvate + 4--1-D-Ribitylamino-5-aminouracil → 2 H+ + NH3 + 2 L-Methionine + Oxalate + 2 5'-Deoxyadenosine + 7,8-didemethyl-8-hydroxy-5-deazariboflavin  (cytosol)
   Genes: NZ_AP017367_1_4403479_4402550 or NZ_AP017367_1_608541_609650

2. rxn42355_c0, EC 2.5.1.147, 2.5.1.77, 4.3.1.32
   S-Adenosyl-L-methionine + L-Tyrosine + 4--1-D-Ribitylamino-5-aminouracil → 2 H+ + L-Methionine + 5'-Deoxyadenosine + Iminoglycine + 1-({5-amino-5-[(4-hydroxyphenyl)methyl]-2,6-dioxo-1,2,5,6-tetrahydropyrimidin-4-yl}amino)-1-deoxy-D-ribitol  (cytosol)
   Genes: NZ_AP017367_1_4403479_4402550 or NZ_AP017367_1_608541_609650

3. rxn43368_c0, EC 2.5.1.147, 2.5.1.77, 4.3.1.32
   S-Adenosyl-L-methionine + 1-({5-amino-5-[(4-hydroxyphenyl)methyl]-2,6-dioxo-1,2,5,6-tetrahydropyrimidin-4-yl}amino)-1-deoxy-D-ribitol → NH3 + L-Methionine + 5'-Deoxyadenosine + 7,8-didemethyl-8-hydroxy-5-deazariboflavin  (cytosol)
   Genes: NZ_AP017367_1_4403479_4402550 or NZ_AP017367_1_608541_609650